SRR9219813.asm1 (Gibbons-Lab/2021_microbiome_course_data): Polyprenyl Metabolism
Organism: an organism or community that the file does not name
4 reactions and 2 genes.
The model file names no subsystems; reactions are grouped by the subsystem or pathway that their identifiers have in BiGG, VMH, KEGG or MetaCyc, so a group may be only a fragment of its pathway.

1. Decaprenyl synthase, EC 2.5.1.91
   Farnesyl diphosphate + 7 Isopentenyl diphosphate → All trans Decaprenyl diphosphate + 7 Diphosphate  (cytosol)
   Genes: k141_16_121 or k141_1_52

2. Undecaprenyl-diphosphate synthase
   All trans Decaprenyl diphosphate + Isopentenyl diphosphate + H+ → Diphosphate + Undecaprenyl diphosphate  (cytosol)
   Genes: k141_1_52

3. IPDPUDCT
   Geranylgeranyl diphosphate + 7 Isopentenyl diphosphate + H+ → 7 Diphosphate + Undecaprenyl diphosphate  (cytosol)
   Genes: k141_1_52

4. 2C-methyl-D-erythritol 2,4 cyclodiphosphate dehydratase
   2-C-methyl-D-erythritol 2,4-cyclodiphosphate + H+ → 1-hydroxy-2-methyl-2-(E)-butenyl 4-diphosphate + H2O  (cytosol)